Selenoamino acid metabolism in Salmonella enterica subsp enterica serovar Montevideo str 556152
Subsystem of AGORA2 Salmonella enterica subsp enterica serovar Montevideo str 556152, a genome-scale metabolic model of Salmonella enterica subsp enterica serovar Montevideo str 556152, version 2.01. It holds 3 reactions and 5 genes.

- H2O + Se-Adenosylselenohomocysteine -> Adenosine + Selenohomocysteine in the cytosol. Se-Adenosylselenohomocysteine Hydrolase (EC 3.3.1.1), encoded by WP_001007166.1.
- ATP + H2O + Selenide -> AMP + phosphate + Selenophosphate in the cytosol. Selenophosphate Synthase (EC 2.7.9.3), encoded by SEEM6152_RS43330 or (WP_000205251.1 or WP_000434523.1).
- Selenophosphate + L-Seryl-tRNA(Sec) -> H+ + phosphate + L-Selenocysteinyl-tRNA(Sec) in the cytosol. selenocysteine synthase (EC 2.9.1.1), encoded by WP_000934000.1.

Genes: WP_001007166.1, WP_000934000.1, SEEM6152_RS43330, WP_000205251.1, WP_000434523.1